Amino sugar and nucleotide sugar metabolism in Pseudoflavonifractor sp. An85
Subsystem of 1965661.0 (lanl/friendlyNets), a genome-scale metabolic model of Pseudoflavonifractor sp. An85. It holds 11 reactions and 13 genes.
The model file names no subsystems; reactions are grouped by the subsystem or pathway that their identifiers have in BiGG, VMH, KEGG or MetaCyc, so a group may be only a fragment of its pathway.

reaction | equation | compartment | EC | gene rule | PMID
rxn08044_c0: N-acetylmuramate 6-phosphate hydro-lyase (N-acetyl-D-glucosamine 6-phosphate forming) | MurNAc 6-phosphate + H2O ⇌ D-Lactate + H+ + N-Acetyl-D-glucosamine 6-phosphate | cytosol | 4.2.1.126 | WP_087258403.1 | -
rxn01484_c0: N-Acetyl-D-glucosamine-6-phosphate amidohydrolase | N-Acetyl-D-glucosamine 6-phosphate + H2O ⇌ Acetate + D-Glucosamine phosphate | cytosol | 3.5.1.25 | WP_087256583.1 | -
rxn00552_c0: D-glucosamine-6-phosphate aminohydrolase (ketol isomerizing) | H2O + D-Glucosamine phosphate → NH3 + D-fructose-6-phosphate | cytosol | 3.5.99.6 | WP_087256585.1 | -
rxn01485_c0: D-Glucosamine 1-phosphate 1,6-phosphomutase | D-Glucosamine1-phosphate ⇌ D-Glucosamine phosphate | cytosol | 5.4.2.10 | WP_087253532.1 or WP_087254329.1 | -
rxn02285_c0: UDP-N-acetylmuramate:NADP+ oxidoreductase | NADP + UDP-MurNAc ⇌ UDP-N-acetylglucosamine enolpyruvate + NADPH + H+ | cytosol | 1.1.1.158, 1.3.1.98 | WP_087256576.1 | -
rxn00016_c0: chitobiose N-acetylglucosaminohydrolase | Chitobiose + H2O → 2 N-Acetyl-D-glucosamine | cytosol | 3.2.1.52 | WP_087252960.1 or WP_275532968.1 or WP_087255888.1 | -
rxn03638_c0: Acetyl-CoA:D-glucosamine-1-phosphate N-acetyltransferase | D-Glucosamine1-phosphate + Acetyl-CoA → N-Acetyl-D-glucosamine1-phosphate + CoA + H+ | cytosol | 2.3.1.157 | (WP_087254332.1 or WP_087254178.1) and WP_087254178.1 | -
rxn00293_c0: UTP:N-acetyl-alpha-D-glucosamine-1-phosphate uridylyltransferase | UTP + N-Acetyl-D-glucosamine1-phosphate → PPi + UDP-N-acetylglucosamine | cytosol | 2.7.7.23 | (WP_087254332.1 or WP_087254178.1) and WP_087254178.1 | -
rxn00461_c0: Phosphoenolpyruvate:UDP-N-acetyl-D-glucosamine 1-carboxyvinyl-transferase | UDP-N-acetylglucosamine + Phosphoenolpyruvate → Phosphate + UDP-N-acetylglucosamine enolpyruvate | cytosol | 2.5.1.7 | WP_087256823.1 or WP_087255240.1 | -
rxn00295_c0: UDP-N-acetyl-D-glucosamine 4-epimerase | UDP-N-acetylglucosamine → UDP-N-acetyl-D-galactosamine | cytosol | 5.1.3.2, 5.1.3.7 | - | -
rxn00297_c0: UDP-N-acetyl-D-glucosamine 2-epimerase | UDP-N-acetylglucosamine → UDP-N-acetyl-D-mannosamine | cytosol | 5.1.3.14 | - | -